Vitamin B6 metabolism in Salmonella enterica subsp enterica serovar Enteritidis str 648901 1 17
Subsystem of AGORA2 Salmonella enterica subsp enterica serovar Enteritidis str 648901 1 17, a genome-scale metabolic model of Salmonella enterica subsp enterica serovar Enteritidis str 648901 1 17, version 2.01. It holds 15 reactions and 20 genes.

1. Erythrose 4-phosphate dehydrogenase (E4PD), EC 1.2.1.72
   D-Erythrose 4-phosphate + H2O + NAD+ <=> 4-Phospho-D-erythronate + 2 H+ + NADH  (cytosol)
   Genes: SEEE1616_RS36615 or WP_000218333.1

2. Erythronate 4-phosphate (4per) dehydrogenase (PERD), EC 1.1.1.290
   4-Phospho-D-erythronate + NAD+ <=> H+ + NADH + 2-Oxo-3-hydroxy-4-phosphobutanoate  (cytosol)
   Genes: 984223.3.1779_3.peg

3. O-Phospho-4-hydroxy-L-threonine:2-oxoglutarate aminotransferase (OHPBAT), EC 2.6.1.52
   L-glutamate + 2-Oxo-3-hydroxy-4-phosphobutanoate <=> 2-Oxoglutarate + O-Phospho-4-hydroxy-L-threonine  (cytosol)
   Genes: 984223.3.2636.peg

4. 4-Hydroxy-L-threonine synthase (4HTHRS), EC 4.2.3.1
   H2O + O-Phospho-4-hydroxy-L-threonine => 4-Hydroxy-L-threonine + phosphate  (cytosol)
   Genes: WP_000781109.1 or SEEE1616_RS41140

5. NAD-dependent threonine 4-phosphate dehydrogenase (PHTHRDH), EC 1.1.1.262
   NAD+ + O-Phospho-4-hydroxy-L-threonine <=> 2-Amino-3-oxo-4-phosphonooxybutyrate + H+ + NADH  (cytosol)
   Genes: 984223.3.2968_6.peg

6. 4-hydroxythreonine-4-phosphate dehydrogenase (AMOPBHL), EC 1.1.1.262
   2-Amino-3-oxo-4-phosphonooxybutyrate + H+ => 3-Amino-2-oxopropyl phosphate + CO2  (cytosol)
   Genes: SEEE1616_RS34960 or SEEE1616_RS40575

7. pyridoxine 5-phosphate synthase (PDX5PSYN), EC 2.6.99.2
   3-Amino-2-oxopropyl phosphate + 1-deoxy-D-xylulose 5-phosphate => 2 H2O + H+ + Pyridoxine 5-phosphate + phosphate  (cytosol)
   Genes: 984223.3.3910.peg

8. Pyridoxine 5-Phosphate Oxidase (PDX5PO), EC 1.4.3.5
   O2 + Pyridoxine 5-phosphate => Hydrogen peroxide + Pyridoxal 5-phosphate  (cytosol)
   Genes: 984223.3.3683.peg

9. Pyridoxal 5-Phosphate Phosphatase (PYDXPP), EC 3.1.3.74
   H2O + Pyridoxal 5-phosphate => phosphate + Pyridoxal  (cytosol)
   Genes: 984223.3.3420_16.peg or 984223.3.794_16.peg

10. Pyridoxal Kinase (PYDXK), EC 2.7.1.35
   ATP + Pyridoxal => ADP + H+ + Pyridoxal 5-phosphate  (cytosol)
   Genes: 984223.3.2818_11.peg or 984223.3.3685_11.peg

11. pyridoxine 5-phosphate oxidase (anaerboic (PDX5PO2), EC 1.4.3.5
   NAD+ + Pyridoxine 5-phosphate => H+ + NADH + Pyridoxal 5-phosphate  (cytosol)

12. 4-(phosphonooxy)threonine:NAD oxidoreductase (POTOR)
   NAD+ + O-Phospho-4-hydroxy-L-threonine <=> 3-Amino-2-oxopropyl phosphate + CO2 + NADH  (cytosol)
   Genes: SEEE1616_RS34960 or SEEE1616_RS40575

13. Pyridoxamine Kinase (PYDAMK), EC 2.7.1.35
   ATP + Pyridoxamine => ADP + H+ + Pyridoxamine 5-phosphate  (cytosol)
   Genes: (SEEE1616_RS27065 or SEEE1616_RS28610) or (WP_000241685.1 or SEEE1616_RS41145)

14. Pyridoxamine 5-Phosphate Oxidase (PYAM5POr), EC 1.4.3.5
   H2O + O2 + Pyridoxamine 5-phosphate => Hydrogen peroxide + Ammonium + Pyridoxal 5-phosphate  (cytosol)
   Genes: SEEE1616_RS27055

15. Pyridoxine Kinase (PYDXNK), EC 2.7.1.35
   ATP + Pyridoxine => ADP + H+ + Pyridoxine 5-phosphate  (cytosol)
   Genes: (SEEE1616_RS27065 or SEEE1616_RS28610) or (WP_000241685.1 or SEEE1616_RS41145)